lane121s003958_shovill (franciscozorrilla/soil_auxo): Glutamate metabolism
Organism: an organism or community that the file does not name
5 reactions and 7 genes.
The model file names no subsystems; reactions are grouped by the subsystem or pathway that their identifiers have in BiGG, VMH, KEGG or MetaCyc, so a group may be only a fragment of its pathway.

reaction | equation | compartment | EC | gene rule | PMID
Glutaminase | L-Glutamine + H2O → L-Glutamate + Ammonium | periplasm | 1.4.1.13, 1.4.7.1, 3.5.1.2, 3.5.1.38, 4.3.3.6, 6.3.4.2, 6.3.5.2, 6.3.5.4, 6.3.5.5 | contig00010_5 | -
Glutamine synthetase | ATP + L-Glutamate + Ammonium → ADP + L-Glutamine + H+ + Phosphate | cytosol | 6.3.1.2 | contig00002_511 or contig00028_32 | -
Glutaminase | L-Glutamine + H2O → L-Glutamate + Ammonium | cytosol | 1.4.1.13, 1.4.7.1, 3.5.1.2, 3.5.1.38, 4.3.3.6, 6.3.4.2, 6.3.5.2, 6.3.5.4, 6.3.5.5 | contig00006_132 | -
Glutamate dehydrogenase (NADP) | L-Glutamate + H2O + NADP+ ⇌ 2-Oxoglutarate + H+ + NADPH + Ammonium | cytosol | 1.4.1.13, 1.4.1.3, 1.4.1.4 | contig00008_52 | -
Glutamate synthase (NADPH) | 2-Oxoglutarate + L-Glutamine + H+ + NADPH → 2 L-Glutamate + NADP+ | cytosol | 1.4.1.13 | contig00003_268 and contig00006_45 | -